A KEGG organism pathway
Organism: Bifidobacterium breve 12L (Prokaryotes > Bacteria > Actinomycetota > Bifidobacterium)
Derived from the reference map by orthology, which does not show that the pathway is active here.

[Reactions]
  L-Glutamate <=> Ammonia + 2-Oxoglutarate. L-Glutamate + NADP+ + H2O <=> 2-Oxoglutarate + Ammonia + NADPH + H+ (R00248, EC 1.4.1.13, 1.4.1.4). Catalysed by glutamate dehydrogenase (NADP+): gdhA (B12L_0012); glutamate synthase (NADPH) large chain: gltB (B12L_0867); glutamate synthase (NADPH) small chain: B12L_0868.
  L-Glutamine + 2-Oxoglutarate => L-Glutamate. 2 L-Glutamate + NADP+ <=> L-Glutamine + 2-Oxoglutarate + NADPH + H+ (R00114, EC 1.4.1.13). Catalysed by glutamate synthase (NADPH) large chain: gltB; glutamate synthase (NADPH) small chain: B12L_0868.
  L-Glutamate => L-Glutamine. ATP + L-Glutamate + Ammonia <=> ADP + Orthophosphate + L-Glutamine (R00253, EC 6.3.1.2). Catalysed by glutamine synthetase: glnA (B12L_1224), glnA (B12L_0588).
  L-Glutamine => Ammonia + L-Glutamate. L-Glutamine + H2O <=> L-Glutamate + Ammonia (R00256, EC 6.3.5.5). Catalysed by carbamoyl-phosphate synthase large subunit: carB (B12L_0549); carbamoyl-phosphate synthase small subunit: carA (B12L_0548).
  L-Glutamine => Carbamoyl phosphate. 2 ATP + L-Glutamine + HCO3- + H2O <=> 2 ADP + Orthophosphate + L-Glutamate + Carbamoyl phosphate (R00575, EC 6.3.5.5). Catalysed by carbamoyl-phosphate synthase large subunit: carB; carbamoyl-phosphate synthase small subunit: carA.
  L-Glutamine => D-Glucosamine 6-phosphate. L-Glutamine + D-Fructose 6-phosphate <=> L-Glutamate + D-Glucosamine 6-phosphate (R00768, EC 2.6.1.16). Catalysed by glutamine---fructose-6-phosphate transaminase (isomerizing): glmS (B12L_0442).
  L-Glutamine => 5-Phosphoribosylamine. 5-Phosphoribosylamine + Diphosphate + L-Glutamate <=> L-Glutamine + 5-Phospho-alpha-D-ribose 1-diphosphate + H2O (R01072, EC 2.4.2.14). Catalysed by amidophosphoribosyltransferase: purF (B12L_0500).
  L-Alanine <=> Pyruvate. L-Alanine + 2-Oxoglutarate <=> Pyruvate + L-Glutamate (R00258, EC 2.6.1.2). Catalysed by alanine-synthesizing transaminase: B12L_0919.
  L-Aspartate <=> Oxaloacetate. L-Aspartate + 2-Oxoglutarate <=> Oxaloacetate + L-Glutamate (R00355, EC 2.6.1.1). Catalysed by aspartate aminotransferase: B12L_1661; aspartate aminotransferase: B12L_0908.
  L-Aspartate => Oxaloacetate. L-Aspartate + H2O + Oxygen <=> Oxaloacetate + Ammonia + Hydrogen peroxide (R00357, EC 1.4.3.16). Catalysed by L-aspartate oxidase: nadB (B12L_1163).
  L-Aspartate => Fumarate. L-Aspartate <=> Fumarate + Ammonia (R00490, EC 4.3.1.1). Catalysed by aspartate ammonia-lyase: B12L_0281.
  L-Aspartate => N6-(1,2-Dicarboxyethyl)-AMP. GTP + IMP + L-Aspartate <=> GDP + Orthophosphate + N6-(1,2-Dicarboxyethyl)-AMP (R01135, EC 6.3.4.4). Catalysed by adenylosuccinate synthase: B12L_0090.
  N6-(1,2-Dicarboxyethyl)-AMP => Fumarate. N6-(1,2-Dicarboxyethyl)-AMP <=> Fumarate + AMP (R01083, EC 4.3.2.2). Catalysed by adenylosuccinate lyase: purB (B12L_1318).
  L-Aspartate => N-Carbamoyl-L-aspartate. Carbamoyl phosphate + L-Aspartate <=> Orthophosphate + N-Carbamoyl-L-aspartate (R01397, EC 2.1.3.2). Catalysed by aspartate carbamoyltransferase catalytic subunit: pyrB (B12L_0892); aspartate carbamoyltransferase regulatory subunit: B12L_0893.
  L-Aspartate => N-(L-Arginino)succinate. ATP + L-Citrulline + L-Aspartate <=> AMP + Diphosphate + N-(L-Arginino)succinate (R01954, EC 6.3.4.5). Catalysed by argininosuccinate synthase: B12L_0606.
  N-(L-Arginino)succinate => Fumarate. N-(L-Arginino)succinate <=> Fumarate + L-Arginine (R01086, EC 4.3.2.1). Catalysed by argininosuccinate lyase: argH (B12L_0611).

[Compounds on the reference map, across all species]
Ammonia; Pyruvate; L-Glutamate; 2-Oxoglutarate; Oxaloacetate; L-Alanine; Succinate; L-Aspartate; L-Glutamine; Fumarate; L-Asparagine; Citrate; Carbamoyl phosphate; Succinate semialdehyde; 4-Aminobutanoate; D-Glucosamine 6-phosphate; D-Aspartate; N-Carbamoyl-L-aspartate; 2-Oxoglutaramate; N-Acetyl-L-aspartate; 2-Oxosuccinamate; 5-Phosphoribosylamine; N-(L-Arginino)succinate; N6-(1,2-Dicarboxyethyl)-AMP; (S)-1-Pyrroline-5-carboxylate; N-Acetylaspartylglutamate; beta-Citryl-L-glutamate; N-Acetylaspartylglutamylglutamate

Name of this pathway: Alanine, aspartate and glutamate metabolism - Bifidobacterium breve 12L
KEGG pathway bbre00250
Class: Metabolism > Amino acid metabolism

[Related pathways]
  Glycolysis / Gluconeogenesis; Citrate cycle (TCA cycle); Arginine biosynthesis; Purine metabolism; Pyrimidine metabolism; Glycine, serine and threonine metabolism; Monobactam biosynthesis; Lysine biosynthesis; Arginine and proline metabolism; Histidine metabolism; Cyanoamino acid metabolism; D-Amino acid metabolism; Glutathione metabolism; Amino sugar and nucleotide sugar metabolism; Pyruvate metabolism; Glyoxylate and dicarboxylate metabolism; Butanoate metabolism; C5-Branched dibasic acid metabolism; Nicotinate and nicotinamide metabolism; Pantothenate and CoA biosynthesis; Nitrogen metabolism
